Cardiolipin Biosynthesis CL(15:0/22:0/24:0/25:0) (SMP0222275)

Organism: Homo sapiens
Category: Metabolite Pathway / Metabolic

Summary
Cardiolipin (CL) is an important component of the inner mitochondrial membrane where it constitutes about 20% of the total lipid composition. It is essential for the optimal function of numerous enzymes that are involved in mitochondrial energy metabolism (Wikipedia). Cardiolipin biosynthesis occurs mainly in the mitochondria, but there also exists an alternative synthesis route for CDP-diacylglycerol that takes place in the endoplasmic reticulum. This second route may supplement this pathway. All membrane-localized enzymes are coloured dark green in the image. First, dihydroxyacetone phosphate (or glycerone phosphate) from glycolysis is used by the cytosolic enzyme glycerol-3-phosphate dehydrogenase [NAD(+)] to synthesize sn-glycerol 3-phosphate. Second, the mitochondrial outer membrane enzyme glycerol-3-phosphate acyltransferase esterifies an acyl-group to the sn-1 position of sn-glycerol 3-phosphate to form 1-acyl-sn-glycerol 3-phosphate (lysophosphatidic acid or LPA). Third, the enzyme 1-acyl-sn-glycerol-3-phosphate acyltransferase converts LPA into phosphatidic acid (PA or 1,2-diacyl-sn-glycerol 3-phosphate) by esterifying an acyl-group to the sn-2 position of the glycerol backbone. PA is then transferred to the inner mitochondrial membrane to continue cardiolipin synthesis. Fourth, magnesium-dependent phosphatidate cytidylyltransferase catalyzes the conversion of PA into CDP-diacylglycerol. Fifth, CDP-diacylglycerol--glycerol-3-phosphate 3-phosphatidyltransferase synthesizes phosphatidylglycerophosphate (PGP). Sixth, phosphatidylglycerophosphatase and protein-tyrosine phosphatase dephosphorylates PGP to form phosphatidylglycerol (PG). Last, cardiolipin synthase catalyzes the synthesis of cardiolipin by transferring a phosphatidyl group from a second CDP-diacylglycerol to PG. It requires a divalent metal cation cofactor.

Reactions among these elements
1. Dihydroxyacetone phosphate + NADH => Glycerol 3-phosphate + NAD; catalysed by Glycerol-3-phosphate dehydrogenase [NAD(+)], cytoplasmic (GPD1)
2. CDP-DG(15:0/15:0) + Glycerol 3-phosphate => PGP(15:0/15:0) + Cytidine monophosphate; catalysed by CDP-diacylglycerol--glycerol-3-phosphate 3-phosphatidyltransferase, mitochondrial

Proteins
Glycerol-3-phosphate dehydrogenase [NAD(+)], cytoplasmic (GPD1, P21695); 1-Acyl-sn-glycerol-3-phosphate acyltransferase epsilon (AGPAT5, Q9NUQ2); Phosphatidate cytidylyltransferase 2 (CDS2, O95674); CDP-diacylglycerol--glycerol-3-phosphate 3-phosphatidyltransferase, mitochondrial (PGS1, Q32NB8); Phosphatidylglycerophosphatase and protein-tyrosine phosphatase 1 (PTPMT1, Q8WUK0); Cardiolipin synthase (CRLS1, Q9UJA2); Glycerol-3-phosphate acyltransferase

Genes in the diagram
GPAM

Metabolites
CDP-DG(15:0/15:0); Coenzyme A; Cytidine monophosphate; Cytidine triphosphate; Dihydroxyacetone phosphate; Glycerol 3-phosphate; Hydrogen Ion; LysoPA(15:0/0:0); NAD; NADH; Oleoyl-CoA; PA(15:0/15:0); PG(16:0/16:0); PGP(15:0/15:0); Phosphate; Pyrophosphate; Tetradecanoyl-CoA ; Water

References
PMID 16678169, PMID 21173190, PMID 22409430, PMID 18238778, PMID 24549054, PMID 7772607, PMID 14702039, PMID 17974005